. (ModelSEED/MicrobiomeNotebooks): Cysteine and methionine metabolism
Organism: Blautia sp. KLE 1732
19 reactions and 19 genes.
The model file names no subsystems; reactions are grouped by the subsystem or pathway that their identifiers have in BiGG, VMH, KEGG or MetaCyc, so a group may be only a fragment of its pathway.

1. acetyl-CoA:L-serine O-acetyltransferase (rxn00423_c0), EC 2.3.1.30
   Acetyl-CoA + L-Serine → CoA + O-Acetyl-L-serine  (cytosol)
   Genes: BOCJFA_12875

2. O3-acetyl-L-serine:hydrogen-sulfide 2-amino-2-carboxyethyltransferase (rxn00649_c0), EC 2.5.1.47, 2.5.1.65
   H2S + O-Acetyl-L-serine → Acetate + L-Cysteine  (cytosol)
   Genes: BOCJFA_16285

3. L-Cysteine:2-oxoglutarate aminotransferase (rxn00647_c0), EC 2.6.1.1, 2.6.1.3
   2-Oxoglutarate + L-Cysteine ⇌ L-Glutamate + Mercaptopyruvate  (cytosol)
   Genes: BOCJFA_07495 or BOCJFA_16105

4. L-Cysteate:2-oxoglutarate aminotransferase (rxn01757_c0), EC 2.6.1.1
   2-Oxoglutarate + L-Cysteate ⇌ L-Glutamate + 3-Sulfopyruvate  (cytosol)
   Genes: BOCJFA_07495 or BOCJFA_16105

5. (R)-2-hydroxyacid:NAD+ oxidoreductase (rxn04934_c0), EC 1.1.1.272, 1.1.1.337
   NAD + (2R)-3-Sulfolactate ⇌ NADH + H+ + 3-Sulfopyruvate  (cytosol)
   Genes: BOCJFA_03905

6. O-Succinyl-L-homoserine succinate-lyase (adding cysteine) (rxn15395_c0), EC 2.5.1.48, 4.2.99.9
   L-Cysteine + O-Succinyl-L-homoserine → Succinate + H+ + (2R)-2-azaniumyl-4-{[(2R)-2-azaniumyl-2-carboxylatoethyl]sulfanyl}butanoate  (cytosol)
   Genes: BOCJFA_00335 or BOCJFA_06045 or BOCJFA_06855

7. O-acetyl-L-homoserine acetate-lyase (L-homocysteine forming) (rxn06078_c0)
   H2S2O3 + O-Acetyl-L-homoserine + trdrd → Acetate + H+ + Sulfite + Homocysteine + trdox  (cytosol)
   Genes: BOCJFA_00335 or BOCJFA_06045 or BOCJFA_06855

8. L-cysteate bisulfite-lyase (deaminating) (rxn07450_c0), EC 4.4.1.25
   NH3 + Pyruvate + Sulfite → H2O + L-Cysteate  (cytosol)

9. 5-Methyltetrahydrofolate:L-homocysteine S-methyltransferase (rxn00693_c0), EC 2.1.1.13
   Homocysteine + 5-Methyltetrahydrofolate ⇌ L-Methionine + Tetrahydrofolate  (cytosol)
   Genes: BOCJFA_05785

10. ATP:L-methionine S-adenosyltransferase (rxn00126_c0), EC 2.5.1.6
   H2O + ATP + L-Methionine → Phosphate + PPi + S-Adenosyl-L-methionine + H+  (cytosol)
   Genes: BOCJFA_00110 or BOCJFA_09075 or BOCJFA_11715

11. L-methionine methanethiol-lyase (deaminating;2-oxobutanoate-forming) (rxn00456_c0), EC 4.4.1.11
   H2O + L-Methionine ⇌ NH3 + 2-Oxobutyrate + MTTL  (cytosol)
   Genes: BOCJFA_00335 or BOCJFA_06045 or BOCJFA_08295

12. S-Adenosyl-L-homocysteine homocysteinylribohydrolase (rxn00143_c0), EC 3.2.2.9
   H2O + S-Adenosyl-homocysteine ⇌ Adenine + S-Ribosylhomocysteine  (cytosol)
   Genes: BOCJFA_03370 or BOCJFA_13560

13. Methylthioadenosine methylthioribohydrolase (rxn01021_c0), EC 3.2.2.16, 3.2.2.9
   H2O + 5-Methylthioadenosine ⇌ Adenine + 5-Methylthio-D-ribose  (cytosol)
   Genes: (BOCJFA_03370 or BOCJFA_13560) and (BOCJFA_03370 or BOCJFA_13560)

14. S-(5-deoxy-D-ribos-5-yl)-L-homocysteine homocysteine-lyase[(4S)-4,5-dihydroxypentan-2,3-dione-forming] (rxn14169_c0), EC 4.4.1.21
   S-Ribosylhomocysteine → Homocysteine + N-(3-Oxododecanoyl)homoserine lactone  (cytosol)
   Genes: BOCJFA_10305

15. O-acetyl-L-homoserine:hydrogen sulfide S-(3-amino-3-carboxypropyl)transferase (rxn00952_c0), EC 2.5.1.49, 4.2.99.10
   H2S + O-Acetyl-L-homoserine → Acetate + Homocysteine  (cytosol)
   Genes: BOCJFA_00335 or BOCJFA_06045 or BOCJFA_06855

16. S-Adenosylmethioninamine:putrescine 3-aminopropyltransferase (rxn01406_c0), EC 2.5.1.16
   Putrescine + S-Adenosylmethioninamine → H+ + 5-Methylthioadenosine + Spermidine  (cytosol)
   Genes: BOCJFA_12010

17. S-Adenosyl-L-homocysteine hydrolase (rxn00141_c0), EC 3.3.1.1
   H2O + S-Adenosyl-homocysteine → Homocysteine + Adenosine  (cytosol)
   Genes: BOCJFA_12905

18. Succinyl-CoA:L-homoserine O-succinyltransferase (rxn01304_c0), EC 2.3.1.46
   Succinyl-CoA + L-Homoserine → CoA + O-Succinyl-L-homoserine  (cytosol)
   Genes: BOCJFA_10795

19. O4-succinyl-L-homoserine:hydrogen sulfide S-(3-amino-3-carboxypropyl)transferase (rxn05957_c0), EC 2.5.1.-, 2.5.1.48
   H2S + O-Succinyl-L-homoserine → Succinate + Homocysteine  (cytosol)
   Genes: BOCJFA_00335 or BOCJFA_06045 or BOCJFA_06855